EMBL GEMs Dyadobacter fermentans DSM 18053: Methylglyoxal Metabolism
Organism: Dyadobacter fermentans DSM 18053
5 reactions and 8 genes.
The model file names no subsystems; reactions are grouped by the subsystem or pathway that their identifiers have in BiGG, VMH, KEGG or MetaCyc, so a group may be only a fragment of its pathway.

1. Methylglyoxal synthase, EC 4.2.3.3
   Dihydroxyacetone phosphate -> Methylglyoxal + Phosphate  (cytosol)
   Genes: WP_015813390.1 (can also be spontaneous)

2. Aldose reductase (methylglyoxal), EC 1.1.1.-
   H+ + Methylglyoxal + NADPH -> Acetol + NADP+  (cytosol)
   Genes: WP_012779928.1 or WP_015813552.1 or WP_015815154.1

3. L-Lactaldehyde:NADP+ 1-oxidoreductase, EC 1.2.1.49
   H+ + Methylglyoxal + NADPH -> L-Lactaldehyde + NADP+  (cytosol)
   Genes: WP_015810408.1

4. Lactoylglutathione lyase, EC 4.4.1.5
   Reduced glutathione + Methylglyoxal -> (R)-S-Lactoylglutathione  (cytosol)
   Genes: WP_012779908.1 or WP_015811964.1

5. Hydroxyacylglutathione hydrolase, EC 3.1.2.6
   H2O + (R)-S-Lactoylglutathione -> Reduced glutathione + H+ + D-Lactate  (cytosol)
   Genes: WP_015812581.1